AGORA2 Staphylococcus aureus M0240: Reactions with no subsystem
Organism: Staphylococcus aureus M0240
13 reactions and 19 genes.

- ADP [cytosol] + 4 H+ [extracellular space] + phosphate [cytosol] → ATP [cytosol] + H2O [cytosol] + 3 H+ [cytosol]. ATP synthase (four protons for one ATP) (EC 3.6.3.14), encoded by unknown gene and B956_RS04365 and unknown genes and B956_RS04360 and B956_RS04375 and B956_RS04380 and B956_RS04370.
- 2 H+ [cytosol] + 0.5 O2 [cytosol] + Ubiquinol-8 [cytosol] → H2O [cytosol] + 2 H+ [extracellular space] + Ubiquinone-8 [cytosol]. cytochrome oxidase bd (ubiquinol-8: 2 protons) (EC 1.10.3.14), encoded by 1224923.3.963.peg or 1224923.3.964.peg.
- Hydrogen [cytosol] + 2 H+ [cytosol] + Ubiquinone-8 [cytosol] → 2 H+ [extracellular space] + Ubiquinol-8 [cytosol]. hydrogenase (ubiquinone-8: 2 protons) (EC 1.12.99.6), encoded by unknown genes and B956_RS12685 and unknown genes.
- H+ + NADH + Ubiquinone-8 → NAD+ + Ubiquinol-8 in the cytosol. NADH dehydrogenase (ubiquinone-8 ) (EC 1.6.5.3), encoded by (B956_RS11970 or B956_RS11955) or B956_RS09425.
- 2 H+ [cytosol] + Nitrate [cytosol] + Ubiquinol-8 [cytosol] → H2O [cytosol] + 2 H+ [extracellular space] + Nitrite [cytosol] + Ubiquinone-8 [cytosol]. Nitrate reductase (Ubiquinol-8) (EC 1.7.99.4), encoded by 1224923.3.2270_3.peg or 1224923.3.2271_4.peg or 1224923.3.2272_2.peg or 1224923.3.2273_1.peg.
- 4 H+ [cytosol] + Menaquinol 8 [cytosol] + 0.5 O2 [cytosol] → H2O [cytosol] + 4 H+ [extracellular space] + Menaquinone 8 [cytosol]. Cytochrome oxidase, proton pump (Menaquinol) (EC 1.10.3.12), encoded by 1224923.3.934_10.peg or 1224923.3.935_9.peg or 1224923.3.936_11.peg or 1224923.3.937_12.peg.
- H+ + Menaquinone 8 + NADH → Menaquinol 8 + NAD+ in the cytosol. NADH dehydrogenase (menaquinone-8 & 0 protons) (EC 1.6.5.3), encoded by (B956_RS11970 or B956_RS11955) or B956_RS09425.
- 2 H+ [cytosol] + Menaquinol 8 [cytosol] + 0.5 O2 [cytosol] → H2O [cytosol] + 2 H+ [extracellular space] + Menaquinone 8 [cytosol]. cytochrome oxidase bd (menaquinol-8: 2 protons) (EC 1.10.3.12), encoded by 1224923.3.963.peg or 1224923.3.964.peg.
- 0.0079397 10-Formyltetrahydrofolate + 0.0079397 2-Demethylmenaquinone 8 + 0.0079397 5-Methyltetrahydrofolate + 0.0079397 acyl carrier protein + 0.0018061 Peptidoglycan polymer (n subunits) + 0.0079397 Adenosylcobalamin + 0.0018061 Anteisoheptadecanoyllipoteichoic acid (n=24), linked, unsubstituted + 0.0018061 Anteisoheptadecanoyllipoteichoic acid (n=24), linked, N-acetyl-D-glucosamine + 0.0018061 Anteisoheptadecanoyllipoteichoic acid (n=24), linked, D-alanine substituted + 0.0018061 Anteisoheptadecanoyllipoteichoic acid (n=24), linked, glucose substituted + 0.26756 L-alanine + 0.0079397 S-Adenosyl-L-methionine + 0.1934 L-arginine + 0.14833 L-asparagine + 0.14833 L-aspartate + 41.2914 ATP + 0.0079397 calcium(2+) + 0.0079397 Chloride + 0.0085871 cardiolipin (tetraoctadecanoyl, n-C18:0) + 0.0085871 cardiolipin (14-methyl-hexadecanoyl, anteiso-C17) + 0.0085871 cardiolipin (15-methyl-hexadecanoyl, iso-C17) + 0.0079397 CoA + 0.0079397 Co2+ + 0.026124 CTP + 0.0079397 Cu2+ + 0.056954 L-cysteine + 0.018035 dATP + 0.0088429 dCTP + 0.0088429 dGTP + DNA replication + 0.018035 dTTP + 0.0079397 FAD + 0.0079397 Fe2+ + 0.0079397 Fe3+ + 0.261 L-glutamine + 0.261 L-glutamate + 0.40933 Glycine + 0.0018061 glycerol teichoic acid (n=45), linked, unsubstituted + 0.0018061 glycerol teichoic acid (n=45), linked, D-ala substituted + 0.0018061 glycerol teichoic acid (n=45), linked, glucose substituted + 0.0079397 Reduced glutathione + 0.042403 GTP + 41.257 H+ + 0.081948 L-histidine + 0.0018061 Isoheptadecanoyllipoteichoic acid (n=24), linked, unsubstituted + 0.0018061 Isoheptadecanoyllipoteichoic acid (n=24), linked, N-acetyl-D-glucosamine + 0.0018061 Isoheptadecanoyllipoteichoic acid (n=24), linked, D-alanine substituted + 0.0018061 Isoheptadecanoyllipoteichoic acid (n=24), linked, glucose substituted + 0.27043 L-isoleucine + 0.0079397 potassium + 0.34746 L-leucine + 0.3237 L-lysine + 0.1135 L-methionine + 0.0079397 magnesium + 0.0079397 Mn2+ + 0.0079397 Menaquinone 8 + 0.0079397 NAD+ + 0.0079397 NADP+ + 0.0085871 phosphatidylethanolamine (dioctadecanoyl, n-C18:0) + 0.0085871 Phosphatidylethanolamine (14-methyl-hexadecanoyl, anteiso-C17) + 0.0085871 Phosphatidylethanolamine (15-methyl-hexadecanoyl, iso-C17) + 0.0085871 Phosphatidylglycerol (dioctadecanoyl, n-C18:0) + 0.0085871 Phosphatidylglycerol (14-methyl-hexadecanoyl, anteiso-C17) + 0.0085871 Phosphatidylglycerol (15-methyl-hexadecanoyl, iso-C17) + 0.17619 L-phenylalanine + 0.0079397 Protoheme + 0.16103 L-proline + Protein biosynthesis + 0.0079397 Putrescine + 0.0079397 Pyridoxal 5-phosphate + 0.0079397 Ubiquinone-8 + 0.0079397 Riboflavin + RNA transcription + 0.21675 L-serine + 0.0079397 Siroheme + 0.0079397 sulfate + 0.0079397 Spermidine + 0.0018061 Stearoyllipoteichoic acid (n=24), linked, unsubstituted + 0.0018061 Stearoyllipoteichoic acid (n=24), linked, N-acetyl-D-glucosamine + 0.0018061 Stearoyllipoteichoic acid (n=24), linked, D-alanine substituted + 0.0018061 Stearoyllipoteichoic acid (n=24), linked, glucose substituted + 0.0018061 minor teichoic acid (acetylgalactosamine glucose phosphate, n=30) + 0.001806 teichuronic acid (GlcA + GalNac, 45 repeating unit) + 0.0079397 5,6,7,8-Tetrahydrofolate + 0.0079397 Thiamine diphosphate + 0.18684 L-threonine + 0.054496 L-tryptophan + 0.11104 L-tyrosine + 0.0018061 Undecaprenyl diphosphate + 0.001806 UDP-D-glucuronate + 0.028225 UTP + 0.30772 L-valine + 0.0079397 Zinc → 0.0072242 Peptidoglycan polymer (n-1 subunits) + 41.257 ADP + 0.0079397 apoprotein + Produced biomass + 0.0079397 Cobinamide + 0.0079397 5,6-Dimethylbenzimidazole + 45.354 H2O + 41.2491 phosphate + 0.1849 Diphosphate in the cytosol. bio1, no gene assigned.
- 2 H+ [cytosol] + Menaquinol 8 [cytosol] + Nitrate [cytosol] → H2O [cytosol] + 2 H+ [extracellular space] + Menaquinone 8 [cytosol] + Nitrite [cytosol]. Nitrate reductase (Menaquinol-8) (EC 1.7.99.4), encoded by 1224923.3.2270_3.peg or 1224923.3.2271_4.peg or 1224923.3.2272_2.peg or 1224923.3.2273_1.peg.
- H+ + Menaquinol 8 + Trimethylamine N-oxide → H2O + Menaquinone 8 + trimethylamine in the cytosol. Trimethylamine N-oxide reductase (menaquinol 8) (EC 1.6.6.9), no gene assigned.
- 2-Demethylmenaquinone 8 + H+ + NADH → 2-Demethylmenaquinol 8 + NAD+ in the cytosol. NADH dehydrogenase (demethylmenaquinone-8 & 0 protons) (EC 1.6.5.3), encoded by (B956_RS11955 or B956_RS11970) or B956_RS09425.
- 2-Demethylmenaquinol 8 + H+ + Trimethylamine N-oxide → 2-Demethylmenaquinone 8 + H2O + trimethylamine in the cytosol. Trimethylamine N-oxide reductase (demethylmenaquinol 8) (EC 1.6.6.9), no gene assigned.

Genes: B956_RS04365, B956_RS04360, B956_RS04375, B956_RS04380, B956_RS04370, 1224923.3.934_10.peg, 1224923.3.935_9.peg, 1224923.3.936_11.peg, 1224923.3.937_12.peg, 1224923.3.963.peg, 1224923.3.964.peg, B956_RS12685, B956_RS11970, B956_RS11955, B956_RS09425, 1224923.3.2270_3.peg, 1224923.3.2271_4.peg, 1224923.3.2272_2.peg, 1224923.3.2273_1.peg